Pathway: Mycolic acid biosynthesis - Salmonella enterica subsp. enterica serovar Typhimurium T000240
KEGG pathway sem00074
Organism: Salmonella enterica subsp. enterica serovar Typhimurium T000240 (Prokaryotes > Bacteria > Enterobacteria > Salmonella)
Genes are placed on KEGG's reference pathway by orthology. The organism may not use every step.
Class: Metabolism > Lipid metabolism

[Reactions]
Malonyl-CoA + Acyl-carrier protein => Malonyl-[acyl-carrier protein]. Malonyl-CoA + Acyl-carrier protein <=> CoA + Malonyl-[acyl-carrier protein] (R01626, EC 2.3.1.39). Catalysed by [acyl-carrier-protein] S-malonyltransferase: fabD (STMDT12_C12130).
Apo-[acyl-carrier protein] => Acyl-carrier protein. CoA + Apo-[acyl-carrier protein] <=> Adenosine 3',5'-bisphosphate + Acyl-carrier protein (R01625, EC 2.7.8.7). Catalysed by holo-[acyl-carrier protein] synthase: acpS (STMDT12_C25970); enterobactin synthetase component D / holo-[acyl-carrier protein] synthase: STMDT12_C06460.
